AGORA2 Campylobacter jejuni subsp jejuni CG8486: Pyruvate metabolism
Organism: Campylobacter jejuni subsp jejuni CG8486
10 reactions and 8 genes.

1. Acetyl-CoA:carbon-dioxide ligase (ADP-forming), EC 6.4.1.2
   Acetyl-CoA + Carboxybiotin-carboxyl-carrier protein => Holocarboxylase (biotin covalent bound to Lys residue of apoC) + Malonyl-CoA  (cytosol)
   Genes: Cj8486_0122c and Cj8486_0434
   MetaNetX MNXR48676

2. alcohol dehydrogenase (glycerol), EC 1.1.1.1
   D-Glyceraldehyde + proton + Nicotinamide adenine dinucleotide - reduced <=> Glycerol + Nicotinamide adenine dinucleotide  (cytosol)
   Genes: Cj8486_1585c
   MetaNetX MNXR68334

3. Lactaldehyde Dehydrogenase, EC 1.2.1.22
   Water + (S)-lactaldehyde + Nicotinamide adenine dinucleotide => 2 proton + L-lactate + Nicotinamide adenine dinucleotide - reduced  (cytosol)
   Genes: Cj8486_0482
   Rhea 14280; KEGG R01446; MetaNetX MNXR101018

4. L-Lactate dehydrogenase, irreversible
   2 Ferricytochrome c + L-lactate => 2 Ferrocytochrome C + 2 proton + Pyruvate  (cytosol)
   Genes: Cj8486_1203

5. D-Lactate Dehydrogenase, EC 1.1.1.28
   D-lactate + Nicotinamide adenine dinucleotide <=> proton + Nicotinamide adenine dinucleotide - reduced + Pyruvate  (cytosol)
   Rhea 16372; KEGG R00704; MetaNetX MNXR101037

6. Pyruvate-flavodoxin oxidoreductase (EC 1.2.7.-), EC 1.2.7.1
   Acetyl-CoA + Carbon dioxide + Reduced ferredoxin <=> Coenzyme A + Oxidized ferredoxin + proton + Pyruvate  (cytosol)
   Genes: Cj8486_1515c
   MetaNetX MNXR84837

7. L-Lactate dehydrogenase (ubiquinone), EC 1.1.2.3
   L-lactate + Ubiquinone-8 => Pyruvate + Ubiquinol-8  (cytosol)
   Genes: Cj8486_1203
   MetaNetX MNXR55668

8. L-Lactate dehydrogenase (menaquinone), EC 1.1.2.3
   L-lactate + Menaquinone 8 => Menaquinol 8 + Pyruvate  (cytosol)
   Genes: Cj8486_1203
   MetaNetX MNXR69304

9. Malic Enzyme (NADP), EC 1.1.1.40
   L-malate + Nicotinamide adenine dinucleotide phosphate => Carbon dioxide + Nicotinamide adenine dinucleotide phosphate - reduced + Pyruvate  (cytosol)
   Genes: Cj8486_1335c
   Rhea 18256; KEGG R00216; MetaNetX MNXR101443

10. phosphotransacetylase, EC 2.3.1.8
   Acetyl-CoA + hydrogenphosphate <=> Acetyl phosphate + Coenzyme A  (cytosol)
   Genes: Cj8486_0703
   MetaNetX MNXR4502

Genes: Cj8486_0122c, Cj8486_0434, Cj8486_1585c, Cj8486_0482, Cj8486_1203, Cj8486_1335c, Cj8486_1515c, Cj8486_0703